One subsystem of blankName (saracardoso/Metabolic_Models), a genome-scale metabolic model of Homo sapiens: 45 reactions and 44 genes.

1. MAR07200, EC 2.4.2.26
   [protein]-L-serine + UDP-xylose -> H+ + UDP + Xyl-L-Ser-[protein]  (endoplasmic reticulum)
   Genes: XYLT2 or XYLT1

2. MAR07202, EC 2.4.1.133
   UDP-galactose + Xyl-L-Ser-[protein] -> Gal-Xyl-L-Ser-[protein] + H+ + UDP  (Golgi apparatus)
   Genes: B4GALT7

3. MAR07203, EC 2.4.1.134
   Gal-Xyl-L-Ser-[protein] + UDP-galactose -> Gal2-Xyl-L-Ser-[protein] + H+ + UDP  (Golgi apparatus)
   Genes: B3GALT6

4. MAR07205, EC 2.4.1.135
   Gal2-Xyl-L-Ser-[protein] + UDP-glucuronate -> 3-beta-D-glucuronosyl-3-beta-D-galactosyl-4-beta-D-galactosyl-O-beta-D-xylosylprotein + H+ + UDP  (Golgi apparatus)
   Genes: B3GAT1 or B3GAT2 or B3GAT3

5. MAR07206, EC 2.4.1.174
   3-beta-D-glucuronosyl-3-beta-D-galactosyl-4-beta-D-galactosyl-O-beta-D-xylosylprotein + UDP-N-acetyl-D-galactosamine -> chondroitin sulfate precursor (GalNAc-GlcA-(Gal)2-Xyl-L-Ser (protein)) + H+ + UDP  (Golgi apparatus)
   Genes: CSGALNACT1 or CSGALNACT2

6. MAR07491, EC 2.8.2.5, 2.8.2.35
   chondroitin sulfate precursor (GalNAc-GlcA-(Gal)2-Xyl-L-Ser (protein)) + 2 PAPS -> chondroitin sulfate A (GalNAc4S-GlcA), B (IdoA2S-GalNAc4S), and E (GalNAc4,6diS-GlcA), precursor 1 + 2 H+ + 2 PAP  (Golgi apparatus)
   Genes: CHST12 or CHST14 or CHST11 or CHST13

7. MAR07492, EC 2.8.2.17
   chondroitin sulfate A (GalNAc4S-GlcA), B (IdoA2S-GalNAc4S), and E (GalNAc4,6diS-GlcA), precursor 1 + 2 PAPS -> chondroitin sulfate E (GalNAc4,6diS-GlcA), precursor 2 + 2 H+ + 2 PAP  (Golgi apparatus)
   Genes: CHST7

8. MAR07493, EC 2.4.1.175, 2.4.1.226
   chondroitin sulfate E (GalNAc4,6diS-GlcA), precursor 2 + UDP-glucuronate -> chondroitin sulfate E (GalNAc4,6diS-GlcA), precursor 3 + H+ + UDP  (Golgi apparatus)
   Genes: CHPF2 or CHPF or CHSY1 or CHSY3

9. MAR07494, EC 2.4.1.226
   chondroitin sulfate E (GalNAc4,6diS-GlcA), precursor 3 + UDP-N-acetylglucosamine -> chondroitin sulfate E (GalNAc4,6diS-GlcA), precursor 4 + H+ + UDP  (Golgi apparatus)
   Genes: CHPF or CHSY1 or CSGALNACT1 or CSGALNACT2 or CHSY3

10. MAR07551
   chondroitin sulfate E (GalNAc4,6diS-GlcA), precursor 4 + PAPS -> chondroitin sulfate E (GalNAc4,6diS-GlcA), precursor 5a + H+ + PAP  (Golgi apparatus)
   Genes: CHST12 or CHST14 or CHST11 or CHST13

11. MAR07553, EC 2.8.2.17
   chondroitin sulfate E (GalNAc4,6diS-GlcA), precursor 5a + PAPS -> chondroitin sulfate E (GalNAc4,6diS-GlcA) proteoglycan + H+ + PAP  (Golgi apparatus)
   Genes: CHST7

12. MAR07552, EC 2.8.2.17, 2.8.2.33
   chondroitin sulfate E (GalNAc4,6diS-GlcA), precursor 4 + PAPS -> chondroitin sulfate E (GalNAc4,6diS-GlcA), precursor 5b + H+ + PAP  (Golgi apparatus)
   Genes: CHST3 or CHST7 or CHST15 Closed in the default model.

13. MAR07554
   chondroitin sulfate E (GalNAc4,6diS-GlcA), precursor 5b + PAPS -> chondroitin sulfate E (GalNAc4,6diS-GlcA) proteoglycan + H+ + PAP  (Golgi apparatus)
   Evidence: PMID 10956661 Closed in the default model.

14. MAR07495, EC 2.4.1.175, 2.4.1.226
   chondroitin sulfate A (GalNAc4S-GlcA), B (IdoA2S-GalNAc4S), and E (GalNAc4,6diS-GlcA), precursor 1 + UDP-glucuronate -> chondroitin sulfate A (GalNAc4S-GlcA) and B (IdoA2S-GalNAc4S), precursor 2 + H+ + UDP  (Golgi apparatus)
   Genes: CHPF2 or CHPF or CHSY1 or CHSY3 Closed in the default model.

15. MAR07496, EC 2.4.1.226
   chondroitin sulfate A (GalNAc4S-GlcA) and B (IdoA2S-GalNAc4S), precursor 2 + UDP-N-acetylglucosamine -> chondroitin sulfate A (GalNAc4S-GlcA) and B (IdoA2S-GalNAc4S), precursor 3 + H+ + UDP  (Golgi apparatus)
   Genes: CHPF or CHSY1 or CSGALNACT1 or CSGALNACT2 or CHSY3 Closed in the default model.

16. MAR07497
   chondroitin sulfate A (GalNAc4S-GlcA) and B (IdoA2S-GalNAc4S), precursor 3 -> chondroitin sulfate B (IdoA2S-GalNAc4S), precursor 4  (Golgi apparatus) Closed in the default model.

17. MAR07509, EC 2.8.2.5, 2.8.2.35
   chondroitin sulfate B (IdoA2S-GalNAc4S), precursor 4 + PAPS -> chondroitin sulfate B (IdoA2S-GalNAc4s), precursor 5 + H+ + PAP  (Golgi apparatus)
   Genes: CHST12 or CHST14 or CHST11 or CHST13 Closed in the default model.

18. MAR07510, EC 5.1.3.19, 2.8.2.-
   chondroitin sulfate B (IdoA2S-GalNAc4s), precursor 5 + PAPS -> chondroitin sulfate B - dermatan sulfate (IdoA2S-GalNAc4S) proteoglycan + H+ + PAP  (Golgi apparatus)
   Genes: DSE or UST Closed in the default model.

19. MAR07498
   chondroitin sulfate A (GalNAc4S-GlcA) and B (IdoA2S-GalNAc4S), precursor 3 + PAPS -> chondroitin sulfate A (GalNAc4S-GlcA) proteoglycan + H+ + PAP  (Golgi apparatus)
   Genes: CHST12 or CHST14 or CHST11 or CHST13 Closed in the default model.

20. MAR07519, EC 2.8.2.17, 2.8.2.33
   chondroitin sulfate precursor (GalNAc-GlcA-(Gal)2-Xyl-L-Ser (protein)) + 2 PAPS -> chondroitin sulfate C (GalNAc6S-GlcA) and D (GlcNAc6S-GlcA2S), precursor 1 + 2 H+ + 2 PAP  (Golgi apparatus)
   Genes: CHST3 or CHST7 or CHST15 Closed in the default model.

21. MAR07490
   chondroitin sulfate C (GalNAc6S-GlcA) and D (GlcNAc6S-GlcA2S), precursor 1 + 2 PAPS -> chondroitin sulfate E (GalNAc4,6diS-GlcA), precursor 2 + 2 H+ + 2 PAP  (Golgi apparatus) Closed in the default model.

22. MAR07520, EC 2.4.1.175, 2.4.1.226
   chondroitin sulfate C (GalNAc6S-GlcA) and D (GlcNAc6S-GlcA2S), precursor 1 + UDP-glucuronate -> chondroitin sulfate C (GalNAc6S-GlcA), precursor 2 + H+ + UDP  (Golgi apparatus)
   Genes: CHPF2 or CHPF or CHSY1 or CHSY3 Closed in the default model.

23. MAR07521, EC 2.4.1.226
   chondroitin sulfate C (GalNAc6S-GlcA), precursor 2 + UDP-N-acetylglucosamine -> chondroitin sulfate C (GalNAc6S-GlcA), precursor 3 + H+ + UDP  (Golgi apparatus)
   Genes: CHPF or CHSY1 or CSGALNACT1 or CSGALNACT2 or CHSY3 Closed in the default model.

24. MAR07522, EC 2.8.2.17, 2.8.2.33
   chondroitin sulfate C (GalNAc6S-GlcA), precursor 3 + PAPS -> chondroitin sulfate C (GalNAc6S-GlcA) proteoglycan + H+ + PAP  (Golgi apparatus)
   Genes: CHST3 or CHST7 or CHST15 Closed in the default model.

25. MAR07534, EC 2.8.2.-
   chondroitin sulfate C (GalNAc6S-GlcA) and D (GlcNAc6S-GlcA2S), precursor 1 + PAPS -> chondroitin sulfate D (GlcNAc6S-GlcA2S) precursor 2 + H+ + PAP  (Golgi apparatus)
   Genes: UST Closed in the default model.

26. MAR07535, EC 2.4.1.175, 2.4.1.226
   chondroitin sulfate D (GlcNAc6S-GlcA2S) precursor 2 + UDP-glucuronate -> chondroitin sulfate D (GlcNAc6S-GlcA2S), precursor 3 + H+ + UDP  (Golgi apparatus)
   Genes: CHPF2 or CHPF or CHSY1 or CHSY3 Closed in the default model.

27. MAR07536, EC 2.4.1.226
   chondroitin sulfate D (GlcNAc6S-GlcA2S), precursor 3 + UDP-N-acetylglucosamine -> chondroitin sulfate D (GlcNAc6S-GlcA2S), precursor 4 + H+ + UDP  (Golgi apparatus)
   Genes: CHPF or CHSY1 or CSGALNACT1 or CSGALNACT2 or CHSY3 Closed in the default model.

28. MAR07537, EC 2.8.2.17, 2.8.2.33
   chondroitin sulfate D (GlcNAc6S-GlcA2S), precursor 4 + PAPS -> chondroitin sulfate D (GlcNAc6S-GlcA2S), precursor 5 + H+ + PAP  (Golgi apparatus)
   Genes: CHST3 or CHST7 or CHST15 Closed in the default model.

29. MAR07538, EC 2.8.2.-
   chondroitin sulfate D (GlcNAc6S-GlcA2S), precursor 5 + PAPS -> chondroitin sulfate D (GlcNAc6S-GlcA2S) proteoglycan + H+ + PAP  (Golgi apparatus)
   Genes: UST Closed in the default model.

30. MAR07207, EC 2.4.1.223
   3-beta-D-glucuronosyl-3-beta-D-galactosyl-4-beta-D-galactosyl-O-beta-D-xylosylprotein + UDP-N-acetylglucosamine -> H+ + heparan sulfate, precursor 1 + UDP  (Golgi apparatus)
   Genes: EXTL3 or EXTL2

31. MAR07208, EC 2.4.1.224, 2.4.1.225
   heparan sulfate, precursor 1 + UDP-glucuronate -> H+ + heparan sulfate, precursor 2 + UDP  (Golgi apparatus)
   Genes: EXT2 and EXT1

32. MAR07209, EC 2.4.1.223, 2.4.1.224, 2.4.1.225
   heparan sulfate, precursor 2 + UDP-N-acetylglucosamine -> H+ + heparan sulfate, precursor 3 + UDP  (Golgi apparatus)
   Genes: (EXT2 and EXT1) or EXTL3 or EXTL1

33. MAR07210, EC 2.4.1.224, 2.4.1.225
   heparan sulfate, precursor 3 + UDP-glucuronate -> H+ + heparan sulfate, precursor 4 + UDP  (Golgi apparatus)
   Genes: EXT2 and EXT1

34. MAR07211, EC 2.4.1.223, 2.4.1.224, 2.4.1.225
   heparan sulfate, precursor 4 + UDP-N-acetylglucosamine -> H+ + heparan sulfate, precursor 5 + UDP  (Golgi apparatus)
   Genes: (EXT2 and EXT1) or EXTL3 or EXTL1

35. MAR07212, EC 2.4.1.224, 2.4.1.225
   heparan sulfate, precursor 5 + UDP-glucuronate -> H+ + heparan sulfate, precursor 6 + UDP  (Golgi apparatus)
   Genes: EXT2 and EXT1

36. MAR07213, EC 2.4.1.223, 2.4.1.224, 2.4.1.225
   heparan sulfate, precursor 6 + UDP-N-acetylglucosamine -> H+ + heparan sulfate, precursor 7 + UDP  (Golgi apparatus)
   Genes: (EXT2 and EXT1) or EXTL3 or EXTL1

37. MAR07214, EC 2.4.1.224, 2.4.1.225
   heparan sulfate, precursor 7 + UDP-glucuronate -> H+ + heparan sulfate, precursor 8 + UDP  (Golgi apparatus)
   Genes: EXT2 and EXT1

38. MAR07215, EC 2.4.1.223, 2.4.1.224, 2.4.1.225
   heparan sulfate, precursor 8 + UDP-N-acetylglucosamine -> H+ + heparan sulfate, precursor 9 + UDP  (Golgi apparatus)
   Genes: (EXT2 and EXT1) or EXTL3 or EXTL1

39. MAR07216, EC 2.8.2.8
   4 H2O + heparan sulfate, precursor 9 + 4 PAPS -> 4 acetate + 4 H+ + heparan sulfate, precursor 10 + 4 PAP  (Golgi apparatus)
   Genes: NDST1 or NDST4 or NDST3 or NDST2 or ENSG00000272916

40. MAR07217, EC 5.1.3.17
   heparan sulfate, precursor 10 -> heparan sulfate, precursor 11  (Golgi apparatus)
   Genes: GLCE

41. MAR07218, EC 2.8.2.-
   heparan sulfate, precursor 11 + 2 PAPS -> 2 H+ + heparan sulfate, precursor 12 + 2 PAP  (Golgi apparatus)
   Genes: HS2ST1

42. MAR07219, EC 2.8.2.-
   heparan sulfate, precursor 12 + 3 PAPS -> 3 H+ + heparan sulfate, precursor 13 + 3 PAP  (Golgi apparatus)
   Genes: HS6ST1 or HS6ST2 or HS6ST3

43. MAR07220, EC 2.8.2.23
   heparan sulfate, precursor 13 + PAPS -> H+ + heparan sulfate, precursor 14 + PAP  (Golgi apparatus)
   Genes: HS3ST1 or HS3ST4 or HS3ST5

44. MAR07221, EC 2.8.2.23, 2.8.2.29
   heparan sulfate, precursor 14 + PAPS -> H+ + heparan sulfate, precursor 15 + PAP  (Golgi apparatus)
   Genes: HS3ST2 or HS3ST4 or HS3ST5

45. MAR07222, EC 2.8.2.23, 2.8.2.30
   heparan sulfate, precursor 15 + PAPS -> H+ + heparan sulfate proteoglycan + PAP  (Golgi apparatus)
   Genes: HS3ST1 or HS3ST3B1 or HS3ST3A1 or HS3ST6 or HS3ST4 or HS3ST5

Genes: XYLT2, XYLT1, B4GALT7, B3GALT6, B3GAT1, B3GAT2, B3GAT3, CSGALNACT1, CSGALNACT2, EXTL3, EXTL2, EXT2, EXT1, EXTL1, NDST1, NDST4, NDST3, NDST2, ENSG00000272916, GLCE, HS2ST1, HS6ST1, HS6ST2, HS6ST3, HS3ST1, HS3ST4, HS3ST5, HS3ST2, HS3ST3B1, HS3ST3A1, HS3ST6, CHST12, CHST14, CHST11, CHST13, CHST7, CHPF2, CHPF, CHSY1, CHSY3, DSE, UST, CHST3, CHST15

Subsystem: Chondroitin / heparan sulfate biosynthesis